RA7 (SystemsBioinformatics/pub-data): acrylate degradation
Organism: Pseudomonas putida KT2440
3 reactions and 3 genes.

1. acrylate:acyl-coA CoA transferase (RXN-10985)
   acrylate + CoA + H+ => acryloyl-CoA + H2O  (system)
   Genes: PP_3001
   Evidence: PMID 19807777

2. 3-hydroxypropanonate dehydrogenase;3-hydroxypropionate dehydrogenase (3-HYDROXYPROPIONATE-DEHYDROGENASE-RXN), EC 1.1.1.59
   3-hydroxypropanoate + NAD+ => 3-oxopropanoate + NADH + H+  (system)
   Genes: PP_0056

3. malonate-semialdehyde dehydrogenase (RXN-9958), EC 1.2.1.18
   CoA + 3-oxopropanoate + NAD(P)+ => acetyl-CoA + CO2 + NADH-P-OR-NOP  (system)
   Genes: PP_0597

Genes: PP_0597, PP_3001, PP_0056